Sulfur metabolism in Enterococcus faecalis TX0630
Subsystem of AGORA2 Enterococcus faecalis TX0630, a genome-scale metabolic model of Enterococcus faecalis TX0630, version 2.01. It holds 6 reactions and 14 genes.

- S-Alkyl-L-cysteine S-oxide <=> 2-aminoacrylic acid + Alkyl sulfenate in the cytosol. S-Alkyl-L-cysteine S-oxide alkyl-sulfenate-lyase, encoded by HMPREF9511_RS07925 or HMPREF9511_RS20085.
- 2 Aryl thiol + Hydroperoxide <=> H2O + alcohol + Oxidized thiol-containing reductant (R-S-S-R) in the cytosol. thiol-containing-reductant:hydroperoxide oxidoreductase, encoded by WP_002392855.1 or WP_002386234.1.
- Acetoacetate + Coenzyme M + NADP+ <=> CO2 + NADPH + 2-(2-Oxopropylthio)ethanesulfonate in the cytosol. 2-mercaptoethanesulfonate,acetoacetate:NADP+ oxidoreductase, encoded by WP_002357780.1.
- H2O + S-Methyl-3-phospho-1-thio-D-glycerate <=> H+ + S-Methyl-1-thio-D-glycerate + phosphate in the cytosol. S-Methyl-3-phospho-1-thio-D-glycerate phosphohydrolase, encoded by HMPREF9511_RS08025.
- H+ + NADPH + Oxidized thioredoxin <=> NADP+ + Reduced thioredoxin in the cytosol. Thioredoxin reductase (EC 1.8.1.9), encoded by HMPREF9511_RS07940 or WP_002362507.1 or HMPREF9511_RS11270. MetaNetX MNXR84310.
- 2 Reduced glutathione + thiosulfate(2-) <=> Oxidized glutathione + Hydrogen sulfide + Sulfite in the cytosol. Thiosulfate thiol sulfurtransferase, encoded by WP_002380579.1 or WP_002356959.1 or HMPREF9511_RS19360 or WP_002378485.1 or HMPREF9511_RS07105. MetaNetX MNXR84885.

Genes: HMPREF9511_RS07925, HMPREF9511_RS20085, WP_002392855.1, WP_002386234.1, WP_002357780.1, HMPREF9511_RS08025, HMPREF9511_RS07940, WP_002362507.1, HMPREF9511_RS11270, WP_002380579.1, WP_002356959.1, HMPREF9511_RS19360, WP_002378485.1, HMPREF9511_RS07105